One subsystem of KBase model GCF_001484065.1, a genome-scale metabolic model of Pannonibacter phragmitetus: 5 reactions and 19 genes.
The model file names no subsystems; reactions are grouped by the subsystem or pathway that their identifiers have in BiGG, VMH, KEGG or MetaCyc, so a group may be only a fragment of its pathway.

reaction | equation | compartment | EC | gene rule | PMID
(S)-3-Hydroxybutanoyl-CoA:NAD+ oxidoreductase | NAD + (S)-3-Hydroxybutyryl-CoA ⇌ NADH + H+ + Acetoacetyl-CoA | cytosol | 1.1.1.211, 1.1.1.35 | APZ00_RS22395 and APZ00_RS05255 and APZ00_RS00370 and APZ00_RS11825 and APZ00_RS12895 | -
Acetyl-CoA:acetyl-CoA C-acetyltransferase | 2 Acetyl-CoA ⇌ CoA + Acetoacetyl-CoA | cytosol | 2.3.1.9 | (APZ00_RS00365 and APZ00_RS07165 and APZ00_RS01820) or (APZ00_RS00365 and APZ00_RS12165 and APZ00_RS07165 and APZ00_RS07390) | -
(S)-3-Hydroxybutanoyl-CoA 3-epimerase | (S)-3-Hydroxybutyryl-CoA ⇌ (R)-3-Hydroxybutanoyl-CoA | cytosol | 5.1.2.3 | APZ00_RS11825 and APZ00_RS12895 and APZ00_RS00370 | -
(S)-3-Hydroxybutanoyl-CoA hydro-lyase | (S)-3-Hydroxybutyryl-CoA ⇌ H2O + Crotonyl-CoA | cytosol | 4.2.1.-, 4.2.1.17, 4.2.1.55 | APZ00_RS16355 and APZ00_RS22275 and APZ00_RS16295 and APZ00_RS03860 and APZ00_RS11865 and APZ00_RS06240 and APZ00_RS11825 and APZ00_RS00585 and APZ00_RS12895 and APZ00_RS05265 | -
Butanoyl-CoA:oxygen 2-oxidoreductase | Crotonyl-CoA + FADH2 → FAD + H+ + Butyryl-CoA | cytosol | 1.3.3.6, 1.3.8.1, 1.3.99.- | APZ00_RS21155 | -

Subsystem: Fatty Acid Degradation